Pathway: Biosynthesis of secondary metabolites - Legionella adelaidensis (part 2 of 2)
KEGG pathway ladl01110
Organism: Legionella adelaidensis (Prokaryotes > Bacteria > other Gammaproteobacteria > Legionella)
Genes are placed on KEGG's reference pathway by orthology. The organism may not use every step.

[Further reactions]
* Acetyl-CoA <=> Malonyl-CoA. ATP + Acetyl-CoA + HCO3- <=> ADP + Orthophosphate + Malonyl-CoA (R00742, EC 6.4.1.2). Catalysed by acetyl-CoA carboxylase, biotin carboxylase subunit: accC (NCTC12735_00428); acetyl-CoA carboxylase carboxyl transferase subunit alpha: accA (NCTC12735_01364); acetyl-CoA carboxylase carboxyl transferase subunit beta: accD (NCTC12735_01834); acetyl-CoA carboxylase biotin carboxyl carrier protein: accB (NCTC12735_00427).
* Acetate <=> Acetyl-CoA. ATP + Acetate + CoA <=> AMP + Diphosphate + Acetyl-CoA (R00235, EC 6.2.1.1). Catalysed by acetyl-CoA synthetase: acsB (NCTC12735_01146).
* Propanoyl-CoA + Acetyl-CoA <=> 2-Methylacetoacetyl-CoA. Propanoyl-CoA + Acetyl-CoA <=> CoA + 2-Methylacetoacetyl-CoA (R00927, EC 2.3.1.16). Catalysed by acetyl-CoA acyltransferase: pcaF.
* Malonyl-CoA <=> Dodecanoyl-[acyl-carrier protein]. Malonyl-CoA + Acetyl-CoA <=> Dodecanoyl-[acyl-carrier protein] (R11671). Catalysed by 3-oxoacyl-[acyl-carrier protein] reductase: fabG_2 (NCTC12735_01310); enoyl-[acyl-carrier protein] reductase I: fabI_1 (NCTC12735_00345), fabI_2 (NCTC12735_00484); [acyl-carrier-protein] S-malonyltransferase: fabD.
* L-Aspartate <=> Oxaloacetate. L-Aspartate + 2-Oxoglutarate <=> Oxaloacetate + L-Glutamate (R00355, EC 2.6.1.1). Catalysed by aspartate aminotransferase: NCTC12735_01721.
* Pyruvate <=> Phosphoenolpyruvate. ATP + Pyruvate + H2O <=> AMP + Phosphoenolpyruvate + Orthophosphate (R00199, EC 2.7.9.2). Catalysed by pyruvate, water dikinase: ppsA (NCTC12735_01401).
* Pyruvate <=> Phosphoenolpyruvate. ATP + Pyruvate <=> ADP + Phosphoenolpyruvate (R00200, EC 2.7.1.40). Catalysed by pyruvate kinase: pykF (NCTC12735_01794).
* Pyruvate <=> Acetyl-CoA. Pyruvate + CoA + NAD+ <=> Acetyl-CoA + CO2 + NADH + H+ (R00209, EC 1.2.1.104). Catalysed by pyruvate dehydrogenase E1 component: aceE (NCTC12735_01284); dihydrolipoyl dehydrogenase: lpd; pyruvate dehydrogenase E2 component (dihydrolipoyllysine-residue acetyltransferase): aceF (NCTC12735_01283).
* 4-Coumarate <=> 4-Hydroxystyrene. 4-Coumarate <=> 4-Hydroxystyrene + CO2 (R02952, EC 4.1.1.102). Catalysed by flavin prenyltransferase: ubiX.
* L-Tyrosine <=> 3-(4-Hydroxyphenyl)pyruvate. L-Tyrosine + 2-Oxoglutarate <=> 3-(4-Hydroxyphenyl)pyruvate + L-Glutamate (R00734, EC 2.6.1.1, 2.6.1.9). Catalysed by aspartate aminotransferase: NCTC12735_01721; histidinol-phosphate aminotransferase: hisC-2.
* Dimethylallyl diphosphate <=> tRNA containing 6-isopentenyladenosine. Dimethylallyl diphosphate + tRNA adenine <=> Diphosphate + tRNA containing 6-isopentenyladenosine (R01122, EC 2.5.1.75). Catalysed by tRNA dimethylallyltransferase: miaA (NCTC12735_01527).
* Menaquinone <=> Menaquinol. Menaquinone + H+ + NADH <=> Menaquinol + NAD+ (R02964, EC 1.6.5.2). Catalysed by NAD(P)H dehydrogenase (quinone): wrbA (NCTC12735_01138).
* Phylloquinol <=> Phylloquinone. Phylloquinone + NADH + H+ <=> Phylloquinol + NAD+ (R03816, EC 1.6.5.2). Catalysed by NAD(P)H dehydrogenase (quinone): wrbA.
* (S)-2-Acetolactate <=> (R)-Acetoin. (S)-2-Acetolactate <=> (R)-Acetoin + CO2 (R02948, EC 4.1.1.5). Catalysed by acetolactate decarboxylase: aldB (NCTC12735_00385).
* L-Valine <=> 3-Methyl-2-oxobutanoic acid. L-Valine + H2O + NAD+ <=> 3-Methyl-2-oxobutanoic acid + Ammonia + NADH + H+ (R01434, EC 1.4.1.9). Catalysed by leucine dehydrogenase: ldh (NCTC12735_01295).
* L-Isoleucine <=> (S)-3-Methyl-2-oxopentanoic acid. L-Isoleucine + NAD+ + H2O <=> (S)-3-Methyl-2-oxopentanoic acid + Ammonia + NADH + H+ (R02196, EC 1.4.1.9). Catalysed by leucine dehydrogenase: ldh.
* 2-Oxoglutarate <=> Succinyl-CoA. 2-Oxoglutarate + CoA + NAD+ <=> Succinyl-CoA + CO2 + NADH + H+ (R08549, EC 1.2.1.105). Catalysed by 2-oxoglutarate dehydrogenase E1 component: sucA (NCTC12735_01901); dihydrolipoyl dehydrogenase: lpd; 2-oxoglutarate dehydrogenase E2 component (dihydrolipoamide succinyltransferase): sucB (NCTC12735_01902).
* Uroporphyrinogen I <=> Coproporphyrinogen I. Uroporphyrinogen I <=> Coproporphyrinogen I + 4 CO2 (R04972, EC 4.1.1.37). Catalysed by uroporphyrinogen decarboxylase: hemE.
* Heme <=> Biliverdin. Heme + 6 Reduced ferredoxin + 3 Oxygen + 6 H+ <=> Biliverdin + Fe2+ + CO + 6 Oxidized ferredoxin + 3 H2O (R11579, EC 1.14.15.20). Catalysed by heme oxygenase (biliverdin-producing, ferredoxin): NCTC12735_01830.
* 3-Phospho-D-glycerate <=> 3-Phospho-D-glyceroyl phosphate. ATP + 3-Phospho-D-glycerate <=> ADP + 3-Phospho-D-glyceroyl phosphate (R01512, EC 2.7.2.3). Catalysed by phosphoglycerate kinase: pgk (NCTC12735_01795).
* L-Serine <=> Pyruvate. L-Serine <=> Pyruvate + Ammonia (R00220, EC 4.3.1.17). Catalysed by L-serine dehydratase: tdcG (NCTC12735_00743).
* L-Cystathionine <=> L-Homocysteine. L-Cystathionine + H2O <=> L-Homocysteine + Ammonia + Pyruvate (R01286, EC 4.4.1.13). Catalysed by cysteine-S-conjugate beta-lyase: metC (NCTC12735_00709).
* 2-Phospho-D-glycerate <=> Phosphoenolpyruvate. 2-Phospho-D-glycerate <=> Phosphoenolpyruvate + H2O (R00658, EC 4.2.1.11). Catalysed by enolase 1/2/3: eno (NCTC12735_01505).
* Ammonia <=> L-Glutamine. L-Glutamine + H2O <=> L-Glutamate + Ammonia (R00256, EC 3.5.1.2, 6.3.5.5). Catalysed by glutaminase: glsA1 (NCTC12735_00736); carbamoyl-phosphate synthase large subunit: carB; carbamoyl-phosphate synthase small subunit: carA.
* L-Proline <=> (S)-1-Pyrroline-5-carboxylate. L-Proline + NAD+ <=> (S)-1-Pyrroline-5-carboxylate + NADH + H+ (R01248, EC 1.5.1.2). Catalysed by pyrroline-5-carboxylate reductase: proC (NCTC12735_00372).
* L-Proline <=> (S)-1-Pyrroline-5-carboxylate. L-Proline + NADP+ <=> (S)-1-Pyrroline-5-carboxylate + NADPH + H+ (R01251, EC 1.5.1.2). Catalysed by pyrroline-5-carboxylate reductase: proC.
* L-Proline <=> (S)-1-Pyrroline-5-carboxylate. L-Proline + Quinone <=> (S)-1-Pyrroline-5-carboxylate + Hydroquinone (R01253, EC 1.5.5.2). Catalysed by RHH-type transcriptional regulator, proline utilization regulon repressor / proline dehydrogenase / delta 1-pyrroline-5-carboxylate dehydrogenase: putA (NCTC12735_01930).
* ATP + Glycerol <=> ADP + sn-Glycerol 3-phosphate (R00847, EC 2.7.1.30). Catalysed by glycerol kinase: glpK (NCTC12735_01276).
* CDP-diacylglycerol <=> Phosphatidylserine. CDP-diacylglycerol + L-Serine <=> CMP + Phosphatidylserine (R01800, EC 2.7.8.8). Catalysed by CDP-diacylglycerol---serine O-phosphatidyltransferase: NCTC12735_00418.
* Phosphatidylserine <=> Phosphatidylethanolamine. Phosphatidylserine <=> Phosphatidylethanolamine + CO2 (R02055, EC 4.1.1.65). Catalysed by phosphatidylserine decarboxylase: psd (NCTC12735_01663).
* CDP-diacylglycerol <=> Phosphatidylcholine. CDP-diacylglycerol + Choline <=> CMP + Phosphatidylcholine (R05794, EC 2.7.8.24). Catalysed by phosphatidylcholine synthase: lidK (NCTC12735_01014).
* Phosphatidate <=> 1-Acyl-sn-glycerol 3-phosphate. Phosphatidate + CoA <=> 1-Acyl-sn-glycerol 3-phosphate + Acyl-CoA (R02241, EC 2.3.1.51). Catalysed by 1-acyl-sn-glycerol-3-phosphate acyltransferase: plsC (NCTC12735_01915).
* ADP <=> ATP. ATP + NDP <=> ADP + Nucleoside triphosphate (R00331, EC 2.7.4.6). Catalysed by nucleoside-diphosphate kinase: ndk (NCTC12735_00979).
* S-Adenosylmethioninamine + Putrescine <=> Spermidine. S-Adenosylmethioninamine + Putrescine <=> 5'-Methylthioadenosine + Spermidine (R01920, EC 2.5.1.16). Catalysed by spermidine synthase: NCTC12735_01940.
* sn-Glycerol 3-phosphate <=> Glycerone phosphate. sn-Glycerol 3-phosphate + NAD+ <=> Glycerone phosphate + NADH + H+ (R00842, EC 1.1.1.94). Catalysed by glycerol-3-phosphate dehydrogenase (NAD(P)+): gpsA (NCTC12735_00237).
* sn-Glycerol 3-phosphate <=> Glycerone phosphate. sn-Glycerol 3-phosphate + NADP+ <=> Glycerone phosphate + NADPH + H+ (R00844, EC 1.1.1.94). Catalysed by glycerol-3-phosphate dehydrogenase (NAD(P)+): gpsA.
* sn-Glycerol 3-phosphate <=> Glycerone phosphate. sn-Glycerol 3-phosphate + FAD <=> Glycerone phosphate + FADH2 (R00848, EC 1.1.5.3). Catalysed by glycerol-3-phosphate dehydrogenase: glpA (NCTC12735_01277).
* sn-Glycerol 3-phosphate <=> 1-Acyl-sn-glycerol 3-phosphate. Acyl phosphate + sn-Glycerol 3-phosphate <=> 1-Acyl-sn-glycerol 3-phosphate + Orthophosphate (R12241, EC 2.3.1.275). Catalysed by acyl phosphate:glycerol-3-phosphate acyltransferase: plsY (NCTC12735_00432).
* D-Ribulose 5-phosphate <=> D-Xylulose 5-phosphate (R01529, EC 5.1.3.1). Catalysed by ribulose-phosphate 3-epimerase: rpe (NCTC12735_01191).
* 2-Polyprenyl-6-methoxyphenol <=> 2-Polyprenyl-6-methoxy-1,4-benzoquinone. 2-Polyprenyl-6-methoxyphenol + Oxygen <=> 2-Polyprenyl-6-methoxy-1,4-benzoquinone + H2O (R08773, EC 1.14.13.-). Catalysed by 2-octaprenyl-6-methoxyphenol hydroxylase: ubiH_2.
* 2-Polyprenyl-6-methoxy-1,4-benzoquinone <=> 2-Polyprenyl-3-methyl-6-methoxy-1,4-benzoquinone. 2-Polyprenyl-6-methoxy-1,4-benzoquinone + S-Adenosyl-L-methionine <=> 2-Polyprenyl-3-methyl-6-methoxy-1,4-benzoquinone + S-Adenosyl-L-homocysteine (R08774). Catalysed by demethylmenaquinone methyltransferase / 2-methoxy-6-polyprenyl-1,4-benzoquinol methylase: ubiE_2.
* 2-Polyprenyl-3-methyl-6-methoxy-1,4-benzoquinone <=> 2-Polyprenyl-3-methyl-5-hydroxy-6-methoxy-1,4-benzoquinone. 2-Polyprenyl-3-methyl-6-methoxy-1,4-benzoquinone + Reduced acceptor + Oxygen <=> 2-Polyprenyl-3-methyl-5-hydroxy-6-methoxy-1,4-benzoquinone + Acceptor + H2O (R08775, EC 1.14.13.-). Catalysed by 3-demethoxyubiquinol 3-hydroxylase: coq7.
* D-Fructose 6-phosphate <=> D-Fructose 1,6-bisphosphate. ATP + D-Fructose 6-phosphate <=> ADP + D-Fructose 1,6-bisphosphate (R00756, EC 2.7.1.11). Catalysed by ATP-dependent phosphofructokinase / diphosphate-dependent phosphofructokinase: pfp (NCTC12735_00313).
* D-Fructose 1,6-bisphosphate <=> Glycerone phosphate + D-Glyceraldehyde 3-phosphate (R01068, EC 4.1.2.13). Catalysed by fructose-bisphosphate aldolase, class I: fda (NCTC12735_00423).
* D-Glyceraldehyde 3-phosphate <=> Glycerone phosphate (R01015, EC 5.3.1.1). Catalysed by triosephosphate isomerase (TIM): tpi (NCTC12735_01584).
* D-Glyceraldehyde 3-phosphate <=> 3-Phospho-D-glyceroyl phosphate. D-Glyceraldehyde 3-phosphate + Orthophosphate + NAD+ <=> 3-Phospho-D-glyceroyl phosphate + NADH + H+ (R01061, EC 1.2.1.12). Catalysed by glyceraldehyde 3-phosphate dehydrogenase (phosphorylating): gap (NCTC12735_01796).
* D-Glyceraldehyde 3-phosphate + D-Fructose 6-phosphate <=> D-Erythrose 4-phosphate + D-Xylulose 5-phosphate. D-Fructose 6-phosphate + D-Glyceraldehyde 3-phosphate <=> D-Erythrose 4-phosphate + D-Xylulose 5-phosphate (R01067, EC 2.2.1.1). Catalysed by transketolase: tktA (NCTC12735_01797).
* D-Glyceraldehyde 3-phosphate + Sedoheptulose 7-phosphate <=> D-Xylulose 5-phosphate + D-Ribose 5-phosphate. Sedoheptulose 7-phosphate + D-Glyceraldehyde 3-phosphate <=> D-Ribose 5-phosphate + D-Xylulose 5-phosphate (R01641, EC 2.2.1.1). Catalysed by transketolase: tktA.
* D-Ribose 5-phosphate <=> 5-Phospho-alpha-D-ribose 1-diphosphate. ATP + D-Ribose 5-phosphate <=> AMP + 5-Phospho-alpha-D-ribose 1-diphosphate (R01049, EC 2.7.6.1). Catalysed by ribose-phosphate pyrophosphokinase: prs (NCTC12735_00611), prsA (NCTC12735_01910).
* D-Fructose 6-phosphate <=> D-Fructose 1,6-bisphosphate. Diphosphate + D-Fructose 6-phosphate <=> Orthophosphate + D-Fructose 1,6-bisphosphate (R00764, EC 2.7.1.90). Catalysed by ATP-dependent phosphofructokinase / diphosphate-dependent phosphofructokinase: pfp.
* 2-Oxoadipate <=> Glutaryl-CoA. 2-Oxoadipate + CoA + NAD+ <=> Glutaryl-CoA + CO2 + NADH + H+ (R01933, EC 1.2.1.-). Catalysed by dihydrolipoyl dehydrogenase: lpd; 2-oxoglutarate dehydrogenase E2 component (dihydrolipoamide succinyltransferase): sucB.
* Glutaryl-CoA <=> Crotonoyl-CoA. Glutaryl-CoA + Electron-transferring flavoprotein <=> Crotonoyl-CoA + Reduced electron-transferring flavoprotein + CO2 (R02488, EC 1.3.8.6). Catalysed by glutaryl-CoA dehydrogenase: NCTC12735_00621.
* Isocitrate <=> Oxalosuccinate. Isocitrate + NADP+ <=> Oxalosuccinate + NADPH + H+ (R01899, EC 1.1.1.42). Catalysed by isocitrate dehydrogenase: icd_1 (NCTC12735_01411).
* Oxalosuccinate <=> 2-Oxoglutarate. Oxalosuccinate <=> 2-Oxoglutarate + CO2 (R00268, EC 1.1.1.42). Catalysed by isocitrate dehydrogenase: icd_1.
* (S)-Malate <=> Fumarate. (S)-Malate <=> Fumarate + H2O (R01082, EC 4.2.1.2). Catalysed by fumarate hydratase, class II: fumC (NCTC12735_01671).
* D-Glucose 1-phosphate <=> alpha-D-Glucose 6-phosphate (R00959, EC 5.4.2.2). Catalysed by phosphomannomutase / phosphoglucomutase: algC.
* alpha-D-Glucose 6-phosphate <=> beta-D-Glucose 6-phosphate (R02739, EC 5.3.1.9). Catalysed by glucose-6-phosphate isomerase: pgi (NCTC12735_01358).
* alpha-D-Glucose 6-phosphate <=> beta-D-Fructose 6-phosphate (R02740, EC 5.3.1.9). Catalysed by glucose-6-phosphate isomerase: pgi.
* alpha-D-Glucose 6-phosphate <=> D-Fructose 6-phosphate (R13199, EC 5.3.1.9). Catalysed by glucose-6-phosphate isomerase: pgi.
* D-Glucose 1-phosphate <=> D-Glucose 6-phosphate (R08639, EC 5.4.2.2). Catalysed by phosphomannomutase / phosphoglucomutase: algC.
* D-Glucose 6-phosphate <=> D-Fructose 6-phosphate (R00771, EC 5.3.1.9). Catalysed by glucose-6-phosphate isomerase: pgi.
* 1D-myo-Inositol 3-phosphate <=> myo-Inositol. 1D-myo-Inositol 3-phosphate + H2O <=> myo-Inositol + Orthophosphate (R01187, EC 3.1.3.25). Catalysed by myo-inositol-1(or 4)-monophosphatase: suhB (NCTC12735_01451).
* Succinate <=> Succinyl-CoA. ATP + Succinate + CoA <=> ADP + Orthophosphate + Succinyl-CoA (R00405, EC 6.2.1.5). Catalysed by succinyl-CoA synthetase alpha subunit: sucD (NCTC12735_01904); succinyl-CoA synthetase beta subunit: sucC (NCTC12735_01903).
* Succinate <=> Fumarate. Quinone + Succinate <=> Hydroquinone + Fumarate (R02164, EC 1.3.5.1). Catalysed by succinate dehydrogenase flavoprotein subunit: sdhA (NCTC12735_01899); succinate dehydrogenase iron-sulfur subunit: sdhB (NCTC12735_01900); succinate dehydrogenase cytochrome b subunit: sdhC (NCTC12735_01897); succinate dehydrogenase membrane anchor subunit: sdhD (NCTC12735_01898).
* Penicillin <=> Penicilloic acid. Penicillin + H2O <=> Penicilloic acid (R06363, EC 3.5.2.6). Catalysed by beta-lactamase class A: bla (NCTC12735_01059).
* Aminofructose 6-phosphate <=> Iminoerythrose 4-phosphate. Aminofructose 6-phosphate + D-Ribose 5-phosphate <=> Iminoerythrose 4-phosphate + Sedoheptulose 7-phosphate (R06590, EC 2.2.1.1). Catalysed by transketolase: tktA.
* AMP <=> ADP. ATP + AMP <=> 2 ADP (R00127, EC 2.7.4.3). Catalysed by adenylate kinase: adk (NCTC12735_01279).
* IMP <=> Xanthosine 5'-phosphate. IMP + NAD+ + H2O <=> Xanthosine 5'-phosphate + NADH + H+ (R01130, EC 1.1.1.205). Catalysed by IMP dehydrogenase: guaB_1 (NCTC12735_01641), guaB_2 (NCTC12735_01954).
* Xanthosine 5'-phosphate <=> Xanthosine. Xanthosine 5'-phosphate + H2O <=> Xanthosine + Orthophosphate (R02719, EC 3.1.3.5). Catalysed by 5'/3'-nucleotidase: surE (NCTC12735_00692).
* Xanthosine <=> Xanthine. Xanthosine + Orthophosphate <=> Xanthine + alpha-D-Ribose 1-phosphate (R02297, EC 2.4.2.1). Catalysed by purine-nucleoside phosphorylase: xapA (NCTC12735_01105).
* L-Asparagine <=> L-Aspartate. L-Asparagine + H2O <=> L-Aspartate + Ammonia (R00485, EC 3.5.1.1). Catalysed by L-asparaginase / beta-aspartyl-peptidase: iaaA (NCTC12735_01244).
* N-Acetylornithine <=> L-Ornithine. N-Acetylornithine + H2O <=> Acetate + L-Ornithine (R00669, EC 3.5.1.16). Catalysed by acetylornithine deacetylase: argE (NCTC12735_00951).
* Ethanol <=> Acetaldehyde. Ethanol + NAD+ <=> Acetaldehyde + NADH + H+ (R00754, EC 1.1.1.1). Catalysed by alcohol dehydrogenase, propanol-preferring: NCTC12735_01074.
* L-Leucine <=> 4-Methyl-2-oxopentanoate. L-Leucine + H2O + NAD+ <=> 4-Methyl-2-oxopentanoate + Ammonia + NADH + H+ (R01088, EC 1.4.1.9). Catalysed by leucine dehydrogenase: ldh.
* (S)-3-Hydroxybutanoyl-CoA <=> Acetoacetyl-CoA. (S)-3-Hydroxybutanoyl-CoA + NAD+ <=> Acetoacetyl-CoA + NADH + H+ (R01975, EC 1.1.1.35). Catalysed by 3-hydroxyacyl-CoA dehydrogenase / enoyl-CoA hydratase / 3-hydroxybutyryl-CoA epimerase: yfcX (NCTC12735_01027).
* N-Acetylornithine <=> N-Acetyl-L-glutamate 5-semialdehyde. N-Acetylornithine + 2-Oxoglutarate <=> N-Acetyl-L-glutamate 5-semialdehyde + L-Glutamate (R02283, EC 2.6.1.11). Catalysed by acetylornithine/N-succinyldiaminopimelate aminotransferase: argD (NCTC12735_00081).
* (S)-3-Hydroxybutanoyl-CoA <=> Crotonoyl-CoA. (S)-3-Hydroxybutanoyl-CoA <=> Crotonoyl-CoA + H2O (R03026, EC 4.2.1.150, 4.2.1.17). Catalysed by short-chain-enoyl-CoA hydratase: paaF (NCTC12735_01154); 3-hydroxyacyl-CoA dehydrogenase / enoyl-CoA hydratase / 3-hydroxybutyryl-CoA epimerase: yfcX.
* Links (S)-2-Methylbutanoyl-CoA and CoA. (S)-2-Methylbutanoyl-CoA + Enzyme N6-(dihydrolipoyl)lysine <=> CoA + [Dihydrolipoyllysine-residue (2-methylpropanoyl)transferase] S-(2-methylbutanoyl)dihydrolipoyllysine (R03174, EC 2.3.1.168). Catalysed by 2-oxoisovalerate dehydrogenase E2 component (dihydrolipoyl transacylase): odp2 (NCTC12735_00999).
* 1-(5'-Phosphoribosyl)-5-amino-4-(N-succinocarboxamide)-imidazole <=> 1-(5'-Phosphoribosyl)-5-amino-4-imidazolecarboxamide. 1-(5'-Phosphoribosyl)-5-amino-4-(N-succinocarboxamide)-imidazole <=> Fumarate + 1-(5'-Phosphoribosyl)-5-amino-4-imidazolecarboxamide (R04559, EC 4.3.2.2). Catalysed by adenylosuccinate lyase: purB (NCTC12735_01400).
* (2S,3S)-3-Hydroxy-2-methylbutanoyl-CoA <=> 2-Methylacetoacetyl-CoA. (2S,3S)-3-Hydroxy-2-methylbutanoyl-CoA + NAD+ <=> 2-Methylacetoacetyl-CoA + NADH + H+ (R04203, EC 1.1.1.35). Catalysed by 3-hydroxyacyl-CoA dehydrogenase / enoyl-CoA hydratase / 3-hydroxybutyryl-CoA epimerase: yfcX.
* (2S,3S)-3-Hydroxy-2-methylbutanoyl-CoA <=> 2-Methylbut-2-enoyl-CoA. (2S,3S)-3-Hydroxy-2-methylbutanoyl-CoA <=> 2-Methylbut-2-enoyl-CoA + H2O (R04204, EC 4.2.1.17). Catalysed by 3-hydroxyacyl-CoA dehydrogenase / enoyl-CoA hydratase / 3-hydroxybutyryl-CoA epimerase: yfcX.
* 2-Octaprenyl-6-methoxy-1,4-benzoquinone <=> 2-Octaprenyl-3-methyl-6-methoxy-1,4-benzoquinone. 2-Octaprenyl-6-methoxy-1,4-benzoquinone + S-Adenosyl-L-methionine <=> 2-Octaprenyl-3-methyl-6-methoxy-1,4-benzoquinone + S-Adenosyl-L-homocysteine (R04990). Catalysed by demethylmenaquinone methyltransferase / 2-methoxy-6-polyprenyl-1,4-benzoquinol methylase: ubiE_2.
* 2-Octaprenyl-3-methyl-5-hydroxy-6-methoxy-1,4-benzoquinone <=> Ubiquinone-8. 2-Octaprenyl-3-methyl-5-hydroxy-6-methoxy-1,4-benzoquinone + S-Adenosyl-L-methionine <=> Ubiquinone-8 + S-Adenosyl-L-homocysteine (R05614, EC 2.1.1.64). Catalysed by 2-polyprenyl-6-hydroxyphenyl methylase / 3-demethylubiquinone-9 3-methyltransferase: ubiG.
* UDP-glucose <=> D-Glucose 1-phosphate. UTP + D-Glucose 1-phosphate <=> Diphosphate + UDP-glucose (R00289, EC 2.7.7.9). Catalysed by UTP--glucose-1-phosphate uridylyltransferase: galU (NCTC12735_01357).
* (S)-3-Methyl-2-oxopentanoic acid + Enzyme N6-(lipoyl)lysine <=> [Dihydrolipoyllysine-residue (2-methylpropanoyl)transferase] S-(2-methylbutanoyl)dihydrolipoyllysine + CO2 (R04225, EC 1.2.4.4). Catalysed by 2-oxoisovalerate dehydrogenase E1 component subunit alpha: odpA (NCTC12735_00997); 2-oxoisovalerate dehydrogenase E1 component subunit beta: pdhB_2 (NCTC12735_00998); 2-oxoisovalerate dehydrogenase E1 component: pdhB_1 (NCTC12735_00622).
* Enzyme N6-(dihydrolipoyl)lysine + NAD+ <=> Enzyme N6-(lipoyl)lysine + NADH + H+ (R07618, EC 1.8.1.4). Catalysed by dihydrolipoyl dehydrogenase: lpd.

[Other genes on the map]
* hss (NCTC12735_00269): homospermidine synthase [K00808; EC 2.5.1.44]
* plsX (NCTC12735_01313): fatty acid/phospholipid synthesis protein [K03621; EC 2.3.1.274]

[Modules complete in this genome]
* C10-C20 isoprenoid biosynthesis, bacteria (M00364)
